Transport, Outer Membrane Porin in Klebsiella pneumoniae subsp. pneumoniae MGH 78578 (part 2 of 2)
Subsystem of KpSC_pan_metabolic_model_v2 (lazzarigioele/paper_gempipe), a genome-scale metabolic model of Klebsiella pneumoniae subsp. pneumoniae MGH 78578. It holds 288 reactions and 12 genes.
The model file names no subsystems; reactions are grouped by the subsystem or pathway that their identifiers have in BiGG, VMH, KEGG or MetaCyc, so a group may be only a fragment of its pathway.

- L-Isoleucine [extracellular space] ⇌ L-Isoleucine [periplasm]. L-isoleucine transport via diffusion (extracellular to periplasm), encoded by phoE or ompC or KPN_02430 or ompF or ompN. MetaNetX MNXR100824.
- IMP [extracellular space] ⇌ IMP [periplasm]. IMP transport via diffusion (extracellular to periplasm), encoded by phoE or ompC or KPN_02430 or ompF or ompN. MetaNetX MNXR100831.
- Indole [extracellular space] ⇌ Indole [periplasm]. Indole transport via diffusion (extracellular to periplasm), encoded by phoE or ompC or KPN_02430 or ompF or ompN. MetaNetX MNXR100836.
- Myo-Inositol [extracellular space] ⇌ Myo-Inositol [periplasm]. Inositol transport via diffusion (extracellular to periplasm), encoded by phoE or ompC or KPN_02430 or ompF or ompN. Rhea 32867, 32869; MetaNetX MNXR100848.
- Isethionic acid [extracellular space] ⇌ Isethionic acid [periplasm]. Isethionate transport via diffusion (extracellular to periplasm), encoded by phoE or ompC or KPN_02430 or ompF or ompN. MetaNetX MNXR100881.
- Potassium [extracellular space] ⇌ Potassium [periplasm]. Potassium transport via diffusion (extracellular to periplasm), encoded by phoE or ompC or KPN_02430 or ompF or ompN. Rhea 29463, 29464; MetaNetX MNXR100950.
- L-Lactate [extracellular space] ⇌ L-Lactate [periplasm]. L-lactate transport via diffusion (extracellular to periplasm), encoded by phoE or ompC or KPN_02430 or ompF or ompN. Rhea 34989, 34988; MetaNetX MNXR100999.
- Lactose [extracellular space] ⇌ Lactose [periplasm]. Lactose transport via diffusion (extracellular to periplasm), encoded by phoE or ompC or KPN_02430 or ompF or ompN. MetaNetX MNXR101027.
- L-Leucine [extracellular space] ⇌ L-Leucine [periplasm]. L-leucine transport via diffusion (extracellular to periplasm), encoded by phoE or ompC or KPN_02430 or ompF or ompN. MetaNetX MNXR101057.
- L-Lysine [extracellular space] ⇌ L-Lysine [periplasm]. L-lysine transport via diffusion (extracellular to periplasm), encoded by phoE or ompC or KPN_02430 or ompF or ompN. MetaNetX MNXR101269.
- L-Lyxose [extracellular space] ⇌ L-Lyxose [periplasm]. L-Lyxose transport via diffusion (extracellular to periplasm), encoded by phoE or ompC or KPN_02430 or ompF or ompN. MetaNetX MNXR101272.
- D-Malate [extracellular space] ⇌ D-Malate [periplasm]. D-Malate transport via diffusion (extracellular to periplasm), encoded by phoE or ompC or KPN_02430 or ompF or ompN. MetaNetX MNXR101341.
- L-Malate [extracellular space] ⇌ L-Malate [periplasm]. Malate transport via diffusion (extracellular to periplasm), encoded by phoE or ompC or KPN_02430 or ompF or ompN. MetaNetX MNXR101367.
- D-Mannose 6-phosphate [extracellular space] ⇌ D-Mannose 6-phosphate [periplasm]. Mannose 6-phosphate transport via diffusion (extracellular to periplasm), encoded by phoE or ompC or KPN_02430 or ompF or ompN. MetaNetX MNXR101385.
- 2(alpha-D-Mannosyl)-D-glycerate [extracellular space] ⇌ 2(alpha-D-Mannosyl)-D-glycerate [periplasm]. 2-O-alpha-mannosyl-D-glycerate transport via diffusion (extracellular to periplasm), encoded by phoE or ompC or KPN_02430 or ompF or ompN. MetaNetX MNXR101395.
- D-Mannose [extracellular space] ⇌ D-Mannose [periplasm]. D-mannose transport via diffusion (extracellular to periplasm), encoded by phoE or ompC or KPN_02430 or ompF or ompN. MetaNetX MNXR101402.
- Melibiose [extracellular space] ⇌ Melibiose [periplasm]. Melibiose transport via diffusion (extracellular to periplasm), encoded by phoE or ompC or KPN_02430 or ompF or ompN. MetaNetX MNXR138589.
- D-Methionine [extracellular space] ⇌ D-Methionine [periplasm]. D-methionine transport via diffusion (extracellular to periplasm), encoded by phoE or ompC or KPN_02430 or ompF or ompN. Rhea 34913, 34912; MetaNetX MNXR101473.
- L-Methionine Sulfoxide [extracellular space] ⇌ L-Methionine Sulfoxide [periplasm]. L-methionine S-oxide diffusion (extracellular), encoded by phoE or ompC or KPN_02430 or ompF or ompN. MetaNetX MNXR101483.
- L-methionine-R-sulfoxide [extracellular space] ⇌ L-methionine-R-sulfoxide [periplasm]. L-methionine R-oxide diffusion (extracellular), encoded by phoE or ompC or KPN_02430 or ompF or ompN. MetaNetX MNXR138593.
- L-Methionine [extracellular space] ⇌ L-Methionine [periplasm]. L-methionine transport via diffusion (extracellular to periplasm), encoded by phoE or ompC or KPN_02430 or ompF or ompN. MetaNetX MNXR101493.
- Magnesium [extracellular space] ⇌ Magnesium [periplasm]. Magnesium (Mg+2) transport via diffusion (extracellular to periplasm), encoded by phoE or ompC or KPN_02430 or ompF or ompN. Rhea 29827, 29828; MetaNetX MNXR101507.
- S-Methyl-L-methionine [extracellular space] ⇌ S-Methyl-L-methionine [periplasm]. S-methyl-L-methionine transport via diffusion (extracellular to periplasm), encoded by phoE or ompC or KPN_02430 or ompF or ompN. MetaNetX MNXR101659.
- D-Mannitol [extracellular space] ⇌ D-Mannitol [periplasm]. Mannitol transport via diffusion (extracellular to periplasm), encoded by phoE or ompC or KPN_02430 or ompF or ompN. MetaNetX MNXR101678.
- Manganese [extracellular space] ⇌ Manganese [periplasm]. Manganese (Mn+2) transport via diffusion (extracellular to periplasm), encoded by phoE or ompC or KPN_02430 or ompF or ompN. Rhea 28702, 28699; MetaNetX MNXR101670.
- Molybdate [extracellular space] ⇌ Molybdate [periplasm]. Molybdate transport via diffusion (extracellular to periplasm), encoded by phoE or ompC or KPN_02430 or ompF or ompN. Rhea 34909, 34907; MetaNetX MNXR101690.
- Methanesulfonate [extracellular space] ⇌ Methanesulfonate [periplasm]. Methanesulfonate transport via diffusion (extracellular to periplasm), encoded by phoE or ompC or KPN_02430 or ompF or ompN. MetaNetX MNXR101742.
- Nitrous oxide [extracellular space] ⇌ Nitrous oxide [periplasm]. Nitrious oxide transport via diffusion (extracellular to periplasm), encoded by phoE or ompC or KPN_02430 or ompF or ompN. MetaNetX MNXR101797.
- Nicotinate [extracellular space] ⇌ Nicotinate [periplasm]. Nicotinic acid transport via diffusion (extracellular to periplasm), encoded by phoE or ompC or KPN_02430 or ompF or ompN. MetaNetX MNXR101808.
- Sodium [extracellular space] ⇌ Sodium [periplasm]. Sodium transport via diffusion (extracellular to periplasm), encoded by phoE or ompC or KPN_02430 or ompF or ompN. Rhea 34963, 34966; MetaNetX MNXR101804.
- Ammonium [extracellular space] ⇌ Ammonium [periplasm]. Ammonia transport via diffusion (extracellular to periplasm), encoded by phoE or ompC or KPN_02430 or ompF or ompN or KPN_SPONT. Rhea 28749, 28748; MetaNetX MNXR101950.
- Nickel [extracellular space] ⇌ Nickel [periplasm]. Nickel transport via diffusion (extracellular to periplasm), encoded by phoE or ompC or KPN_02430 or ompF or ompN. Rhea 29833, 29831; MetaNetX MNXR101958.
- NMN [extracellular space] ⇌ NMN [periplasm]. NMN transport via diffusion (extracellular to periplasm), encoded by phoE or ompC or KPN_02430 or ompF or ompN. Rhea 28485, 28483; MetaNetX MNXR101972.
- Nitrite [periplasm] → Nitrite [extracellular space]. Nitrite transport via diffusion (extracellular to periplasm), encoded by phoE or ompC or KPN_02430 or ompF or ompN. Rhea 28983, 28986; MetaNetX MNXR101912.
- Nitrate [periplasm] → Nitrate [extracellular space]. Nitrate transport via diffusion (extracellular to periplasm), encoded by phoE or ompC or KPN_02430 or ompF or ompN. Rhea 34924, 34926; MetaNetX MNXR101992.
- Nitric oxide [extracellular space] ⇌ Nitric oxide [periplasm]. Nitric oxide transport via diffusion (extracellular to periplasm), encoded by phoE or ompC or KPN_02430 or ompF or ompN. MetaNetX MNXR101998.
- Superoxide anion [extracellular space] ⇌ Superoxide anion [periplasm]. Superoxide anion transport via diffusion (extracellular to periplasm), encoded by phoE or ompC or KPN_02430 or ompF or ompN. MetaNetX MNXR102089.
- O2 [extracellular space] ⇌ O2 [periplasm]. Oxygen transport via diffusion (extracellular to periplasm), encoded by phoE or ompC or KPN_02430 or ompF or ompN. MetaNetX MNXR102090.
- Octanoate (n-C8:0) [extracellular space] ⇌ Octanoate (n-C8:0) [periplasm]. Octanoate transport via diffusion (extracellular to periplasm), encoded by phoE or ompC or KPN_02430 or ompF or ompN. Rhea 29761, 29762; MetaNetX MNXR99126.
- Ornithine [extracellular space] ⇌ Ornithine [periplasm]. Ornithine transport via diffusion (extracellular to periplasm), encoded by phoE or ompC or KPN_02430 or ompF or ompN. MetaNetX MNXR102223.
- Orotate [extracellular space] ⇌ Orotate [periplasm]. Orotate transport via diffusion (extracellular to periplasm), encoded by phoE or ompC or KPN_02430 or ompF or ompN. MetaNetX MNXR102230.
- Phenylacetaldehyde [extracellular space] ⇌ Phenylacetaldehyde [periplasm]. Phenethylacetaldehyde transport via diffusion (extracellular to periplasm), encoded by phoE or ompC or KPN_02430 or ompF or ompN. MetaNetX MNXR102312.
- Phenethylamine [periplasm] → Phenethylamine [extracellular space]. Phenethylamine transport via diffusion (extracellular to periplasm), encoded by phoE or ompC or KPN_02430 or ompF or ompN. Rhea 29745, 29744; MetaNetX MNXR102462.
- L-Phenylalanine [extracellular space] ⇌ L-Phenylalanine [periplasm]. L-phenylalanine transport via diffusion (extracellular to periplasm), encoded by phoE or ompC or KPN_02430 or ompF or ompN. Rhea 27952, 27951; MetaNetX MNXR102637.
- Phosphate [extracellular space] ⇌ Phosphate [periplasm]. Phosphate transport via diffusion (extracellular to periplasm), encoded by phoE or ompC or KPN_02430 or ompF or ompN. Rhea 32824, 32826; MetaNetX MNXR102871.
- (R)-Pantothenate [extracellular space] ⇌ (R)-Pantothenate [periplasm]. Pantothenate transport via diffusion (extracellular to periplasm), encoded by phoE or ompC or KPN_02430 or ompF or ompN. Rhea 34978, 34975; MetaNetX MNXR103051.
- Propanal [extracellular space] ⇌ Propanal [periplasm]. Propanal transport via diffusion (extracellular to periplasm), encoded by phoE or ompC or KPN_02430 or ompF or ompN. MetaNetX MNXR103071.
- Propionate (n-C3:0) [extracellular space] ⇌ Propionate (n-C3:0) [periplasm]. Propionate transport via diffusion, encoded by phoE or ompC or KPN_02430 or ompF or ompN. MetaNetX MNXR103094.
- Phenylpropanoate [extracellular space] ⇌ Phenylpropanoate [periplasm]. 3-phenylpropionate transport via diffusion (extracellular to periplasm), encoded by phoE or ompC or KPN_02430 or ompF or ompN. Rhea 29748, 29750; MetaNetX MNXR103136.
- Phosphonate [extracellular space] ⇌ Phosphonate [periplasm]. Phosphonate transport via diffusion (extracellular to periplasm), encoded by phoE or ompC or KPN_02430 or ompF or ompN. MetaNetX MNXR103151.
- L-Prolinylglycine [extracellular space] ⇌ L-Prolinylglycine [periplasm]. L-Prolinylglycine transport via diffusion (extracellular to periplasm), encoded by phoE or ompC or KPN_02430 or ompF or ompN. MetaNetX MNXR103191.
- L-Proline [extracellular space] ⇌ L-Proline [periplasm]. L-proline transport via diffusion (extracellular to periplasm), encoded by phoE or ompC or KPN_02430 or ompF or ompN. MetaNetX MNXR103213.
- Psicoselysine [extracellular space] ⇌ Psicoselysine [periplasm]. Psicoselysine transporter via diffusion (extracellular), encoded by phoE or ompC or KPN_02430 or ompF or ompN. Rhea 28450, 28453; MetaNetX MNXR103228.
- O-Phospho-L-serine [extracellular space] ⇌ O-Phospho-L-serine [periplasm]. Phospho-L-serine transport via diffusion (extracellular to periplasm), encoded by phoE or ompC or KPN_02430 or ompF or ompN. MetaNetX MNXR103246.
- Putrescine [extracellular space] ⇌ Putrescine [periplasm]. Putrescine transport via diffusion (extracellular to periplasm), encoded by phoE or ompC or KPN_02430 or ompF or ompN. MetaNetX MNXR103339.
- Pyruvate [extracellular space] ⇌ Pyruvate [periplasm]. Pyruvate transport via diffusion (extracellular to periplasm), encoded by phoE or ompC or KPN_02430 or ompF or ompN. MetaNetX MNXR103384.
- Alpha-D-Ribose 5-phosphate [extracellular space] ⇌ Alpha-D-Ribose 5-phosphate [periplasm]. Ribose 5-phosphate transport via diffusion (extracellular to periplasm), encoded by phoE or ompC or KPN_02430 or ompF or ompN. MetaNetX MNXR103411.
- D-Ribose [extracellular space] ⇌ D-Ribose [periplasm]. Ribose transport via diffusion (extracellular to periplasm), encoded by phoE or ompC or KPN_02430 or ompF or ompN. MetaNetX MNXR104036.
- L-Rhamnose [extracellular space] ⇌ L-Rhamnose [periplasm]. L-rhamnose transport via diffusion (extracellular to periplasm), encoded by phoE or ompC or KPN_02430 or ompF or ompN. Rhea 34995, 34998; MetaNetX MNXR104042.
- D-Sorbitol [extracellular space] ⇌ D-Sorbitol [periplasm]. D-sorbitol transport via diffusion (extracellular to periplasm), encoded by phoE or ompC or KPN_02430 or ompF or ompN. MetaNetX MNXR104288.
- L-Serine [extracellular space] ⇌ L-Serine [periplasm]. L-serine transport via diffusion (extracellular to periplasm), encoded by phoE or ompC or KPN_02430 or ompF or ompN. Rhea 35033, 35034; MetaNetX MNXR104354.
- Shikimate [extracellular space] ⇌ Shikimate [periplasm]. Shikimate transport via diffusion (extracellular to periplasm), encoded by phoE or ompC or KPN_02430 or ompF or ompN. MetaNetX MNXR104394.
- Sulfur dioxide [extracellular space] ⇌ Sulfur dioxide [periplasm]. SO2 transport via diffusion (extracellular to periplasm), encoded by phoE or ompC or KPN_02430 or ompF or ompN. MetaNetX MNXR104456.
- Sulfite [extracellular space] ⇌ Sulfite [periplasm]. Sulfite transport via diffusion (extracellular to periplasm), encoded by phoE or ompC or KPN_02430 or ompF or ompN. MetaNetX MNXR104460.
- Sulfate [extracellular space] ⇌ Sulfate [periplasm]. Sulfate transport via diffusion (extracellular to periplasm), encoded by phoE or ompC or KPN_02430 or ompF or ompN. Rhea 34983, 34984; MetaNetX MNXR104469.
- Spermidine [extracellular space] ⇌ Spermidine [periplasm]. Spermidine transport via diffusion (extracellular to periplasm), encoded by phoE or ompC or KPN_02430 or ompF or ompN. Rhea 35040, 35039; MetaNetX MNXR104495.
- Succinate [extracellular space] ⇌ Succinate [periplasm]. Succinate transport via diffusion (extracellular to periplasm), encoded by phoE or ompC or KPN_02430 or ompF or ompN. MetaNetX MNXR104619.
- Sucrose [extracellular space] ⇌ Sucrose [periplasm]. Sucrose transport transport via diffusion (extracellular to periplasm), encoded by KPN_00515. MetaNetX MNXR104641.
- Sulfoacetate [extracellular space] ⇌ Sulfoacetate [periplasm]. Sulfoaceate transport via diffusion (extracellular to periplasm), encoded by phoE or ompC or KPN_02430 or ompF or ompN. MetaNetX MNXR104646.
- L-tartrate [extracellular space] ⇌ L-tartrate [periplasm]. Tartrate transport via diffusion (extracellular to periplasm), encoded by phoE or ompC or KPN_02430 or ompF or ompN. MetaNetX MNXR104724.
- Taurine [extracellular space] ⇌ Taurine [periplasm]. Taurine transport via diffusion (extracellular to periplasm), encoded by phoE or ompC or KPN_02430 or ompF or ompN. MetaNetX MNXR104733.
- Thiocyanate [extracellular space] ⇌ Thiocyanate [periplasm]. Thiocyanate transport via diffusion (extracellular to periplasm), encoded by phoE or ompC or KPN_02430 or ompF or ompN. MetaNetX MNXR104749.
- Thymidine [extracellular space] ⇌ Thymidine [periplasm]. Thymidine transport via diffusion (extracellular to periplasm), encoded by phoE or ompC or KPN_02430 or ompF or ompN. MetaNetX MNXR104821.
- Thiamin [extracellular space] ⇌ Thiamin [periplasm]. Thiamine transport via diffusion (extracellular to periplasm), encoded by phoE or ompC or KPN_02430 or ompF or ompN. MetaNetX MNXR131128.
- L-Threonine O-3-phosphate [extracellular space] ⇌ L-Threonine O-3-phosphate [periplasm]. Phospho-L-threonine transport via diffusion (extracellular to periplasm), encoded by phoE or ompC or KPN_02430 or ompF or ompN. MetaNetX MNXR104845.
- L-Threonine [extracellular space] ⇌ L-Threonine [periplasm]. L-threonine transport via diffusion (extracellular to periplasm), encoded by phoE or ompC or KPN_02430 or ompF or ompN. Rhea 35022, 35020; MetaNetX MNXR104852.
- Thymine [extracellular space] ⇌ Thymine [periplasm]. Thymine transport via diffusion (extracellular to periplasm), encoded by phoE or ompC or KPN_02430 or ompF or ompN. MetaNetX MNXR104853.
- Trimethylamine N-oxide [extracellular space] ⇌ Trimethylamine N-oxide [periplasm]. Trimethylamine N-oxide transport via diffusion (extracellular to periplasm), encoded by phoE or ompC or KPN_02430 or ompF or ompN. MetaNetX MNXR104882.
- Trimethylamine [extracellular space] ⇌ Trimethylamine [periplasm]. Trimethylamine transport via diffusion (extracellular to periplasm), encoded by phoE or ompC or KPN_02430 or ompF or ompN. MetaNetX MNXR104884.
- Trehalose [extracellular space] ⇌ Trehalose [periplasm]. Trehalose transport via diffusion (extracellular to periplasm), encoded by phoE or ompC or KPN_02430 or ompF or ompN. Rhea 17631, 17632; MetaNetX MNXR104933.
- L-Tryptophan [extracellular space] ⇌ L-Tryptophan [periplasm]. L-tryptophan transport via diffusion (extracellular to periplasm), encoded by phoE or ompC or KPN_02430 or ompF or ompN. MetaNetX MNXR104949.
- Thiosulfate [extracellular space] ⇌ Thiosulfate [periplasm]. Thiosulfate transport via diffusion (extracellular to periplasm), encoded by phoE or ompC or KPN_02430 or ompF or ompN. Rhea 32808, 32810; MetaNetX MNXR104966.
- Tungstate [extracellular space] ⇌ Tungstate [periplasm]. Tungstate transport via diffusion (extracellular to periplasm), encoded by phoE or ompC or KPN_02430 or ompF or ompN. Rhea 32842, 32841; MetaNetX MNXR104979.
- Tyramine [extracellular space] ⇌ Tyramine [periplasm]. Tyramine transport via diffusion (extracellular to periplasm), encoded by phoE or ompC or KPN_02430 or ompF or ompN. MetaNetX MNXR104985.
- Phosphotyrosine [extracellular space] ⇌ Phosphotyrosine [periplasm]. Phopho-L-tyrosine transport via diffusion (extracellular to periplasm), encoded by phoE or ompC or KPN_02430 or ompF or ompN. MetaNetX MNXR104999.
- L-Tyrosine [extracellular space] ⇌ L-Tyrosine [periplasm]. L-tyrosine transport via diffusion (extracellular to periplasm), encoded by phoE or ompC or KPN_02430 or ompF or ompN. MetaNetX MNXR105002.
- UDP-N-acetyl-D-glucosamine [extracellular space] ⇌ UDP-N-acetyl-D-glucosamine [periplasm]. UDP-N-acetyl-D-glucosamine transport via diffusion (extracellular to periplasm), encoded by phoE or ompC or KPN_02430 or ompF or ompN. MetaNetX MNXR105021.
- UDP-N-acetyl-D-galactosamine [extracellular space] ⇌ UDP-N-acetyl-D-galactosamine [periplasm]. UDP-N-acetyl-D-galactosamine transport via diffusion (extracellular to periplasm), encoded by phoE or ompC or KPN_02430 or ompF or ompN. MetaNetX MNXR105046.
- UDPgalactose [extracellular space] ⇌ UDPgalactose [periplasm]. UDPgalactose transport via diffusion (extracellular to periplasm), encoded by phoE or ompC or KPN_02430 or ompF or ompN. MetaNetX MNXR105061.
- UDP-D-glucuronate [extracellular space] ⇌ UDP-D-glucuronate [periplasm]. UDP-D-glucuronate transport via diffusion (extracellular to periplasm), encoded by phoE or ompC or KPN_02430 or ompF or ompN. MetaNetX MNXR105066.
- UDPglucose [extracellular space] ⇌ UDPglucose [periplasm]. UDPglucose transport via diffusion (extracellular to periplasm), encoded by phoE or ompC or KPN_02430 or ompF or ompN. MetaNetX MNXR143086.
- UMP [extracellular space] ⇌ UMP [periplasm]. UMP transport via diffusion (extracellular to periplasm), encoded by phoE or ompC or KPN_02430 or ompF or ompN. Rhea 27927, 27929; MetaNetX MNXR105127.
- Uracil [extracellular space] ⇌ Uracil [periplasm]. Uracil transport via diffusion (extracellular to periplasm), encoded by phoE or ompC or KPN_02430 or ompF or ompN. Rhea 27320, 28622; MetaNetX MNXR105147.
- Urea [extracellular space] ⇌ Urea [periplasm]. Urea transport via diffusion (extracellular to periplasm), encoded by phoE or ompC or KPN_02430 or ompF or ompN. Rhea 32802, 32799; MetaNetX MNXR105156.
- L-Valine [extracellular space] ⇌ L-Valine [periplasm]. L-valine transport via diffusion (extracellular to periplasm), encoded by phoE or ompC or KPN_02430 or ompF or ompN. Rhea 29706, 29703; MetaNetX MNXR105190.
- Xanthine [extracellular space] ⇌ Xanthine [periplasm]. Xanthine transport via diffusion (extracellular to periplasm), encoded by phoE or ompC or KPN_02430 or ompF or ompN. MetaNetX MNXR105226.
- Xanthosine 5'-phosphate [extracellular space] ⇌ Xanthosine 5'-phosphate [periplasm]. XMP transport via diffusion (extracellular to periplasm), encoded by phoE or ompC or KPN_02430 or ompF or ompN. MetaNetX MNXR105231.
- Xanthosine [extracellular space] ⇌ Xanthosine [periplasm]. Xanthosine transport via diffusion (extracellular to periplasm), encoded by phoE or ompC or KPN_02430 or ompF or ompN. MetaNetX MNXR105247.
- L-Xylulose [extracellular space] ⇌ L-Xylulose [periplasm]. L-xylulose transport via diffusion (extracellular to periplasm), encoded by phoE or ompC or KPN_02430 or ompF or ompN. MetaNetX MNXR138931.
- D-Xylose [extracellular space] ⇌ D-Xylose [periplasm]. D-xylose transport via diffusion (extracellular to periplasm), encoded by phoE or ompC or KPN_02430 or ompF or ompN. MetaNetX MNXR105270.
- Zinc [extracellular space] ⇌ Zinc [periplasm]. Zinc (Zn+2) transport via diffusion (extracellular to periplasm), encoded by phoE or ompC or KPN_02430 or ompF or ompN. Rhea 29353, 29351; MetaNetX MNXR105280.
- D-tagatose [extracellular space] ⇌ D-tagatose [periplasm]. D-tagatose transport via diffusion extracellular to periplasm, encoded by phoE or ompF or ompN or ompC. MetaNetX MNXR104707.
- Arbutin [extracellular space] → Arbutin [periplasm]. Arbutin transport, encoded by phoE or ompC or ompF or ompN. Rhea 35024, 35025; MetaNetX MNXR95933.
- (R)-Propane-1,2-diol [extracellular space] ⇌ (R)-Propane-1,2-diol [periplasm]. (R)-Propane-1,2-diol transport via diffusion (extracellular to periplasm), encoded by phoE or ompN or ompC. MetaNetX MNXR94683.
- (S)-Propane-1,2-diol [extracellular space] ⇌ (S)-Propane-1,2-diol [periplasm]. (S)-Propane-1,2-diol transport via diffusion (extracellular to periplasm), encoded by phoE or ompN or ompC. MetaNetX MNXR94684.
- D-Glycerate 2-phosphate [extracellular space] ⇌ D-Glycerate 2-phosphate [periplasm]. D Glycerate 2 phosphate transport via diffusion extracellular to periplasm, encoded by phoE or ompF or ompN or ompC. MetaNetX MNXR94826.
- 3 Hydroxyphenylacetic acid [extracellular space] ⇌ 3 Hydroxyphenylacetic acid [periplasm]. 3 hydroxyphenylacetic acid transport via diffusion extracellular to periplasm, encoded by phoE or ompF or ompN or ompC. MetaNetX MNXR94986.
- 3-Hydroxypropanoate [extracellular space] ⇌ 3-Hydroxypropanoate [periplasm]. 3-hydroxypropionate transport via diffusion (extracellular to periplasm), encoded by ompN or phoE or ompC. Rhea 34951, 34953; MetaNetX MNXR94904.
- 3-Phospho-D-glycerate [extracellular space] ⇌ 3-Phospho-D-glycerate [periplasm]. 3 Phospho D glycerate transport via diffusion extracellular to periplasm, encoded by phoE or ompF or ompN or ompC. MetaNetX MNXR94974.
- 4 Hydroxyphenylacetic acid [extracellular space] ⇌ 4 Hydroxyphenylacetic acid [periplasm]. 4 hydroxyphenylacetate transport via diffusion extracellular to periplasm, encoded by phoE or ompF or ompN or ompC. Rhea 33178, 33175; MetaNetX MNXR137954.
- 5-Methylthio-D-ribose [extracellular space] ⇌ 5-Methylthio-D-ribose [periplasm]. 5-Methylthio-D-ribose transport via proton diffusion (extracellular to periplasm), encoded by ompN or ompC or phoE. Rhea 34955, 34958; MetaNetX MNXR95091.
- Acetoacetate [extracellular space] ⇌ Acetoacetate [periplasm]. Acetoacetate transport via diffusion (extracellular to periplasm), encoded by phoE or ompN or ompC. Rhea 29753, 29752; MetaNetX MNXR95208.
- Cis-Aconitate [extracellular space] ⇌ Cis-Aconitate [periplasm]. Cisaconitat transport via diffusion extracellular to periplasm, encoded by phoE or ompF or ompN or ompC. MetaNetX MNXR95381.
- 2-Aminoethylphosphonate [extracellular space] ⇌ 2-Aminoethylphosphonate [periplasm]. AEP transport via diffusion extracellular to periplasm, encoded by phoE or ompF or ompN or ompC. MetaNetX MNXR95499.
- Aminoimidazole-riboside [extracellular space] ⇌ Aminoimidazole-riboside [periplasm]. Aminoimidazole riboside transport via diffusion extracellular to periplasm, encoded by phoE or ompF or ompN or ompC. MetaNetX MNXR95648.
- Allantoin [extracellular space] ⇌ Allantoin [periplasm]. Allantoin transport via diffusion (extracellular to periplasm), encoded by phoE or ompN or ompC. MetaNetX MNXR95771.
- Biotin [extracellular space] ⇌ Biotin [periplasm]. Biotin transport via diffusion (extracellular to periplasm), encoded by ompC or ompN or phoE. Rhea 28459, 28461; MetaNetX MNXR96333.
- N,N'-diacetylchitobiose [extracellular space] ⇌ N,N'-diacetylchitobiose [periplasm]. Chitobiose transport via diffusion (extracellular to periplasm), encoded by ompC or ompN or phoE or KPN_00703. MetaNetX MNXR138171.
- Citrate [extracellular space] ⇌ Citrate [periplasm]. Citrate transport via diffusion (extracellular to periplasm), encoded by phoE or ompN or ompC. Rhea 33184, 33186; MetaNetX MNXR96756.
- Cellobiose [extracellular space] ⇌ Cellobiose [periplasm]. Cellobiose transport transport via diffusion extracellular to periplasm, encoded by phoE or ompN or ompC. MetaNetX MNXR96760.
- Chloramphenicol [extracellular space] ⇌ Chloramphenicol [periplasm]. Chloramphenicol transport via diffusion (extracellular to periplasm), encoded by ompC or ompN or phoE. Rhea 35288, 35290; MetaNetX MNXR96808.
- L Cystine [extracellular space] ⇌ L Cystine [periplasm]. L cystine transport via diffusion extracellular to periplasm, encoded by phoE or ompN or ompC. MetaNetX MNXR97004.
- D Arabinose [extracellular space] ⇌ D Arabinose [periplasm]. D-arabinose transport via diffusion (extracellular to periplasm), encoded by phoE or ompF or ompN or ompC. MetaNetX MNXR95912.
- Deoxyribose [extracellular space] ⇌ Deoxyribose [periplasm]. Deoxyribose transport via diffusion extracellular to periplasm, encoded by phoE or ompF or ompN or ompC. MetaNetX MNXR97783.
- Formamide [extracellular space] ⇌ Formamide [periplasm]. Formamide transport via diffusion extracellular to periplasm, no gene assigned. MetaNetX MNXR99611.
- Fluoride [periplasm] ⇌ Fluoride [extracellular space]. Fluoride transport via diffusion, encoded by phoE or ompC or ompN.
- D Galactosamine [extracellular space] ⇌ D Galactosamine [periplasm]. D Galactosamine transport transport via diffusion extracellular to periplasm, encoded by phoE or ompF or ompN or ompC. MetaNetX MNXR99933.
- Isocitrate [extracellular space] ⇌ Isocitrate [periplasm]. Citrate transport via diffusion extracellular to periplasm, encoded by phoE or ompF or ompN or ompC. MetaNetX MNXR100788.
- L-alanine-D-glutamate [extracellular space] ⇌ L-alanine-D-glutamate [periplasm]. L-alanyl-D-glutamate transport via diffusion (extracellular to periplasm), encoded by ompC or ompN or phoE. Rhea 35127, 35128; MetaNetX MNXR101003.
- L-alanine-L-glutamate [extracellular space] ⇌ L-alanine-L-glutamate [periplasm]. L-alanyl-L-glutamate transport via diffusion (extracellular to periplasm), encoded by ompN or phoE or ompC. Rhea 35136, 35137; MetaNetX MNXR101005.
- Lipoate [extracellular space] ⇌ Lipoate [periplasm]. Lipoate transport via diffusion (extracellular to periplasm), encoded by ompN or ompC or phoE. Rhea 29755, 29758; MetaNetX MNXR101092.
- Methanol [extracellular space] ⇌ Methanol [periplasm]. Methanol transport via diffusion (extracellular to periplasm), encoded by ompN or ompC or phoE. Rhea 34873, 34872; MetaNetX MNXR101464.
- Oxaloacetate [extracellular space] ⇌ Oxaloacetate [periplasm]. Oxaloacetate transport via diffusion extracellular to periplasm (EC 5.3.2.2), encoded by ompN or ompF or phoE or ompC. MetaNetX MNXR102100.
- Phosphoenolpyruvate [extracellular space] ⇌ Phosphoenolpyruvate [periplasm]. Phosphoenolpyruvate transport via diffusion extracellular to periplasm, encoded by phoE or ompF or ompN or ompC. MetaNetX MNXR102494.
- Pyridoxamine [extracellular space] ⇌ Pyridoxamine [periplasm]. Pyridoxamine transport via diffusion (extracellular), encoded by ompC or ompN or phoE. Rhea 28468, 28467; MetaNetX MNXR103358.
- Pyridoxine [extracellular space] ⇌ Pyridoxine [periplasm]. Pyridoxine transport via diffusion (extracellular), encoded by ompC or ompN or phoE. Rhea 28472, 28470; MetaNetX MNXR103364.
- Pyridoxal [extracellular space] ⇌ Pyridoxal [periplasm]. Pyridoxal transport via diffusion (extracellular), encoded by ompC or ompN or phoE. Rhea 28462, 28465; MetaNetX MNXR103370.
- Quinate [extracellular space] ⇌ Quinate [periplasm]. Quinate transport via diffusion (extracellular to periplasm), encoded by ompC or ompN or phoE. Rhea 35197, 35195; MetaNetX MNXR103397.
- Raffinose [extracellular space] ⇌ Raffinose [periplasm]. Raffinose transport transport via diffusion extracellular to periplasm, encoded by phoE or ompF or ompN or ompC. MetaNetX MNXR103418.
- Salmochelin-SX [extracellular space] ⇌ Salmochelin-SX [periplasm]. Salmochelin SX via diffusion extracellular to periplasm, encoded by phoE or ompF or ompN or ompC. MetaNetX MNXR104262.
- Salicin [extracellular space] ⇌ Salicin [periplasm]. Salicin transport transport via diffusion extracellular to periplasm, encoded by phoE or ompF or ompN or ompC. MetaNetX MNXR104264.
- Salicin [periplasm] → Salicin [cytosol]. Salicin transport via permease, encoded by Klebsiella_variicola_KSB1_8D_01452. MetaNetX MNXR104264.
- Selenate [extracellular space] ⇌ Selenate [periplasm]. Selenate transport via diffusion (extracellular to periplasm), encoded by ompN or ompC or phoE. Rhea 34889, 34887; MetaNetX MNXR104327.
- Selenite [extracellular space] ⇌ Selenite [periplasm]. Selenite transport via diffusion (extracellular to periplasm), encoded by ompN or ompC or phoE. Rhea 34894, 34891; MetaNetX MNXR104325.
- D-tartrate [extracellular space] ⇌ D-tartrate [periplasm]. D-tartrate transport via diffusion (extracellular to periplasm), encoded by ompN or ompC or phoE. Rhea 35199, 35200; MetaNetX MNXR104722.
- Tetrathionate [extracellular space] ⇌ Tetrathionate [periplasm]. Tetrathionate transport via diffusion extracellular to periplasm, encoded by phoE or ompF or ompN or ompC. MetaNetX MNXR104796.
- Urate [extracellular space] ⇌ Urate [periplasm]. Uric acid transport, encoded by ompC or phoE or ompN.